One subsystem of SRR9205756.asm1 (Gibbons-Lab/2021_microbiome_course_data), a genome-scale metabolic model of an organism or community that the file does not name: 6 reactions and 7 genes.
The model file names no subsystems; reactions are grouped by the subsystem or pathway that their identifiers have in BiGG, VMH, KEGG or MetaCyc, so a group may be only a fragment of its pathway.

- 4-aminobenzoate-glutamate [extracellular space] + H+ [extracellular space] => 4-aminobenzoate-glutamate [cytosol] + H+ [cytosol]. ABG4t2, encoded by k141_91_234.
- Calcium [cytosol] + Sodium [extracellular space] <=> Calcium [extracellular space] + Sodium [cytosol]. CAt6, encoded by k141_3_176.
- Beta D-Galactose [extracellular space] + H+ [extracellular space] => Beta D-Galactose [cytosol] + H+ [cytosol]. GALt2_3, no gene assigned.
- H+ [extracellular space] + Sodium [extracellular space] => H+ [cytosol] + Sodium [cytosol]. NAt6, encoded by k141_101_255 or k141_7_8 or k141_82_283.
- H+ [extracellular space] + D-Sorbitol [extracellular space] => H+ [cytosol] + D-Sorbitol [cytosol]. D sorbitol transport in via proton symport, encoded by k141_3_165.
- Sodium [extracellular space] + Phosphate [extracellular space] => Sodium [cytosol] + Phosphate [cytosol]. Major Facilitator(MFS) TCDB:2.A.1.14.6, encoded by k141_74_63.

Subsystem: Secondary transporters